Galactose metabolism - Streptomyces sp. Mg1
KEGG pathway strm00052
Organism: Streptomyces sp. Mg1 (Prokaryotes > Bacteria > Actinomycetota > Streptomyces)
The steps and any description are KEGG's general ones. This genome's genes are matched to them by orthology.
Class: Metabolism > Carbohydrate metabolism

Galactose degradation, Leloir pathway, galactose => alpha-D-glucose-1P (module M00632, complete in this genome)
Step 1: D-Galactose <=> alpha-D-Galactose (R10619, EC 5.1.3.3). Catalysed by aldose 1-epimerase: M444_18820.
Step 2: alpha-D-Galactose => alpha-D-Galactose 1-phosphate. ATP + alpha-D-Galactose <=> ADP + alpha-D-Galactose 1-phosphate (R01092, EC 2.7.1.6). Catalysed by galactokinase: M444_35765.
Step 3: alpha-D-Galactose 1-phosphate + UDP-glucose <=> UDP-alpha-D-galactose + D-Glucose 1-phosphate. UDP-glucose + alpha-D-Galactose 1-phosphate <=> D-Glucose 1-phosphate + UDP-alpha-D-galactose (R00955, EC 2.7.7.12). Catalysed by UDPglucose--hexose-1-phosphate uridylyltransferase: M444_35755.
Step 4: UDP-alpha-D-galactose <=> UDP-glucose. UDP-glucose <=> UDP-alpha-D-galactose (R00291, EC 5.1.3.2). Catalysed by UDP-glucose 4-epimerase: M444_14745, M444_19915, M444_35760, M444_12670, M444_35895.

Further reactions
- D-Galactonate => 2-Dehydro-3-deoxy-D-galactonate. D-Galactonate <=> 2-Dehydro-3-deoxy-D-galactonate + H2O (R03033, EC 4.2.1.6). Catalysed by galactonate dehydratase: M444_35710.
- D-Tagatose 6-phosphate <=> D-Tagatose 1,6-bisphosphate. D-Tagatose 6-phosphate + ATP <=> D-Tagatose 1,6-bisphosphate + ADP (R03236, EC 2.7.1.11). Catalysed by 6-phosphofructokinase 2: M444_33510; ATP-dependent phosphofructokinase / diphosphate-dependent phosphofructokinase: M444_28665, M444_23825, M444_10855.
- D-Tagatose 6-phosphate <=> D-Tagatose 1,6-bisphosphate. CTP + D-Tagatose 6-phosphate <=> CDP + D-Tagatose 1,6-bisphosphate (R03237, EC 2.7.1.11). Catalysed by 6-phosphofructokinase 2: M444_33510.
- D-Tagatose 6-phosphate <=> D-Tagatose 1,6-bisphosphate. UTP + D-Tagatose 6-phosphate <=> UDP + D-Tagatose 1,6-bisphosphate (R03238, EC 2.7.1.11). Catalysed by 6-phosphofructokinase 2: M444_33510.
- D-Tagatose 6-phosphate <=> D-Tagatose 1,6-bisphosphate. ITP + D-Tagatose 6-phosphate <=> IDP + D-Tagatose 1,6-bisphosphate (R03239, EC 2.7.1.11). Catalysed by 6-phosphofructokinase 2: M444_33510.
- alpha-D-Glucose <=> alpha-D-Glucose 6-phosphate. ATP + alpha-D-Glucose <=> ADP + alpha-D-Glucose 6-phosphate (R01786, EC 2.7.1.2). Catalysed by glucokinase: M444_25525, M444_10890, M444_16240.
- Galactan => D-Galactose. Galactan + H2O <=> D-Galactose + Galactan (R01105, EC 3.2.1.23). Catalysed by beta-galactosidase: M444_35775.
- alpha-D-Galactosyl-(1->3)-1D-myo-inositol <=> D-Galactose + myo-Inositol. alpha-D-Galactosyl-(1->3)-1D-myo-inositol + H2O <=> myo-Inositol + D-Galactose (R01194, EC 3.2.1.22). Catalysed by alpha-galactosidase: M444_06680.
- Raffinose => Sucrose. Raffinose + H2O <=> D-Galactose + Sucrose (R01103, EC 3.2.1.22). Catalysed by alpha-galactosidase: M444_06680.
- Sucrose => D-Glucose + D-Fructose. Sucrose + H2O <=> D-Fructose + D-Glucose (R00801, EC 3.2.1.20). Catalysed by alpha-glucosidase: M444_07140, M444_11365, M444_11385.
- Melibiose => D-Galactose + D-Glucose. Melibiose + H2O <=> D-Galactose + D-Glucose (R01101, EC 3.2.1.22). Catalysed by alpha-galactosidase: M444_06680.
- Stachyose => D-Galactose + Raffinose. Stachyose + H2O <=> Raffinose + D-Galactose (R03634, EC 3.2.1.22). Catalysed by alpha-galactosidase: M444_06680.
- D-Gal alpha 1->6D-Gal alpha 1->6D-Glucose => Melibiose + D-Galactose. D-Gal alpha 1->6D-Gal alpha 1->6D-Glucose + H2O <=> D-Galactose + Melibiose (R05549, EC 3.2.1.22). Catalysed by alpha-galactosidase: M444_06680.
- D-Glucose 1-phosphate <=> UDP-glucose. UTP + D-Glucose 1-phosphate <=> Diphosphate + UDP-glucose (R00289, EC 2.7.7.9). Catalysed by UTP--glucose-1-phosphate uridylyltransferase: M444_00450, M444_14970.
- 3-beta-D-Galactosyl-sn-glycerol <=> Glycerol + D-Galactose. 3-beta-D-Galactosyl-sn-glycerol + H2O <=> D-Galactose + Glycerol (R01104, EC 3.2.1.22). Catalysed by alpha-galactosidase: M444_06680.
- Epimelibiose <=> D-Mannose + D-Galactose. Epimelibiose + H2O <=> D-Mannose + D-Galactose (R01329, EC 3.2.1.22). Catalysed by alpha-galactosidase: M444_06680.
- Melibiitol <=> D-Sorbitol + D-Galactose. Melibiitol + H2O <=> D-Sorbitol + D-Galactose (R02926, EC 3.2.1.22). Catalysed by alpha-galactosidase: M444_06680.

Modules complete in this genome
- Galactose degradation, Leloir pathway, galactose => alpha-D-glucose-1P (M00632)
- UDP-Gal biosynthesis, Gal => UDP-Gal (M00554)
